Chloroalkane and chloroalkene degradation in Nostoc sp. (strain ATCC 29411 / PCC 7524)
Subsystem of Path2Models BMID000000142643, a genome-scale metabolic model of Nostoc sp. (strain ATCC 29411 / PCC 7524). It holds 3 reactions and 6 genes.
The model assigns no subsystems; reactions are grouped by the KEGG pathway of their KEGG reaction, so a group may be only a fragment of its pathway. Arrows are two-way because the pipeline did not curate directions.

1. reduced ferredoxin:acetylene oxidoreductase (ATP-hydrolysing), EC 1.18.6.1
   2 H(+) + reduced ferredoxin + H2O + ATP + acetylene <=> oxidized ferredoxin + ADP + phosphate + ethene  (intracellular)
   Genes: Nos7524_1195 or Nos7524_1229 or Nos7524_5546

2. trans-3-Chloro-2-propene-1-ol:NAD+ oxidoreductase, EC 1.1.1.1
   H(+) + NADH(2-) + trans-3-Chloroallyl aldehyde <=> 3-chloroprop-2-en-1-ol + NAD(+)  (intracellular)
   Genes: Nos7524_0363 or Nos7524_3130 or Nos7524_5303

3. cis-3-chloro-2-propene-1-ol:NAD+ oxidoreductase, EC 1.1.1.1
   H(+) + NADH(2-) + cis-3-Chloroallyl aldehyde <=> cis-3-chloroprop-2-en-1-ol + NAD(+)  (intracellular)
   Genes: Nos7524_0363 or Nos7524_3130 or Nos7524_5303

Genes: Nos7524_1195, Nos7524_1229, Nos7524_5546, Nos7524_0363, Nos7524_3130, Nos7524_5303